One subsystem of Pseudomonas_aeruginosa_T52373_SEED_model (liaochen1988/Source_code_for_Pseudomonas_Metabolomics_Paper), a genome-scale metabolic model of Pseudomonas aeruginosa: 10 reactions and 14 genes.
The model file names no subsystems; reactions are grouped by the subsystem or pathway that their identifiers have in BiGG, VMH, KEGG or MetaCyc, so a group may be only a fragment of its pathway.

reaction | equation | compartment | EC | gene rule | PMID
ATP:D-fructose-1-phosphate 6-phosphotransferase | ATP + D-fructose-1-phosphate <=> ADP + H+ + D-fructose-1,6-bisphosphate | cytosol_0 | 2.7.1.56 | fig|287.6632.peg.1446 and unknown gene | -
ATP:6-deoxy-L-galactose 1-phosphotransferase | ATP + L-Fucose <=> ADP + H+ + L-Fucose 1-phosphate | cytosol_0 | 2.7.1.52 | fig|287.6632.peg.1446 | -
D-Fructose 1-phosphate D-glyceraldehyde-3-phosphate-lyase | D-fructose-1-phosphate <=> Glycerone-phosphate + D-Glyceraldehyde | cytosol_0 | 4.1.2.13 | fig|287.6632.peg.592 | -
L-Rhamnulose-1-phosphate lactaldehyde-lyase | L-Rhamnulose 1-phosphate <=> Glycerone-phosphate + L-Lactaldehyde | cytosol_0 | 4.1.2.19 | fig|287.6632.peg.1389 | -
ATP:D-glyceraldehyde 3-phosphotransferase | ATP + D-Glyceraldehyde <=> ADP + H+ + Glyceraldehyde3-phosphate | cytosol_0 | 2.7.1.28 | fig|287.6632.peg.4163 | -
D-Mannitol:NAD+ 2-oxidoreductase | NAD + D-Mannitol <=> NADH + H+ + D-Fructose | cytosol_0 | 1.1.1.11, 1.1.1.124, 1.1.1.138 | fig|287.6632.peg.2745 | -
D-Mannose 6-phosphate 1,6-phosphomutase | D-mannose-6-phosphate <=> D-Mannose1-phosphate | cytosol_0 | 5.4.2.8 | fig|287.6632.peg.2088 or fig|287.6632.peg.5665 | -
GTP:alpha-D-mannose-1-phosphate guanylyltransferase | GTP + D-Mannose1-phosphate <=> PPi + GDP-mannose | cytosol_0 | 2.7.7.13 | (fig|287.6632.peg.1456 or fig|287.6632.peg.2862 or fig|287.6632.peg.2861 or fig|287.6632.peg.5801) or (fig|287.6632.peg.5801 or fig|287.6632.peg.1456 or fig|287.6632.peg.2862 or fig|287.6632.peg.2861) | -
GDP mannose 4 6 hydro lyase GDP 4 dehydro 6 deoxy D mannose forming | GDP-mannose => H2O + GDP-4-dehydro-D-rhamnose | cytosol_0 | 4.2.1.47 | fig|287.6632.peg.5803 or fig|287.6632.peg.5802 | -
GDP-D-mannose:NAD+ 6-oxidoreductase | H2O + 2 NAD + GDP-mannose <=> 2 NADH + 3 H+ + GDP-D-mannuronate | cytosol_0 | 1.1.1.132 | fig|287.6632.peg.1468 or fig|287.6632.peg.1468 | -

Genes: fig|287.6632.peg.5803, fig|287.6632.peg.5802, fig|287.6632.peg.1456, fig|287.6632.peg.2862, fig|287.6632.peg.2861, fig|287.6632.peg.5801, fig|287.6632.peg.4163, fig|287.6632.peg.1446, fig|287.6632.peg.1468, fig|287.6632.peg.592, fig|287.6632.peg.2745, fig|287.6632.peg.1389, fig|287.6632.peg.2088, fig|287.6632.peg.5665

Subsystem: Fructose and mannose metabolism